SRR22360818_bin.14 (ParkinsonLab/Chicken_microbiome): adenine and adenosine salvage III
Organism: an organism or community that the file does not name
7 reactions and 1 gene.
The model file names no subsystems; reactions are grouped by the subsystem or pathway that their identifiers have in BiGG, VMH, KEGG or MetaCyc, so a group may be only a fragment of its pathway.

- PRPP + Adenine => AMP + H+ + PPi in the cytosol. AMP:diphosphate phospho-D-ribosyltransferase (EC 2.4.2.8), encoded by k141_2804_500_1033. KEGG R00190; MetaNetX MNXR95482.
- PRPP + HYXN => H+ + PPi + IMP in the cytosol. IMP:diphosphate phospho-D-ribosyltransferase (EC 2.4.2.8), encoded by k141_2804_500_1033. KEGG R01132; MetaNetX MNXR100752.
- PRPP + Guanine => H+ + PPi + GMP in the cytosol. GMP:diphosphate 5-phospho-alpha-D-ribosyltransferase (EC 2.4.2.8), encoded by k141_2804_500_1033. KEGG R01229; MetaNetX MNXR100409.
- PRPP + XAN => H+ + PPi + XMP in the cytosol. XMP:pyrophosphate phosphoribosyltransferase (EC 2.4.2.8), encoded by k141_2804_500_1033. KEGG R02142; MetaNetX MNXR105243.
- PRPP + Mercaptopurine <=> PPi + 6-Thioinosine 5'-monophosphate in the cytosol. 6-thioinosine 5'-monophosphate:diphosphate phospho-D-ribosyltransferase (EC 2.4.2.8), encoded by k141_2804_500_1033. KEGG R08237; MetaNetX MNXR95099.
- PRPP + 6-Methylmercaptopurine => PPi + 6-Methylthioinosine-5'-monophosphate in the cytosol. 6-methylthiopurine 5'-monophosphate ribonucleotide:diphosphate phospho-D-ribosyltransferase (EC 2.4.2.8), encoded by k141_2804_500_1033. KEGG R08238; MetaNetX MNXR111796.
- PRPP + Thioguanine <=> PPi + 6-Thioguanosine monophosphate in the cytosol. 6-thioguanosine monophosphate:diphosphate phospho-D-ribosyltransferase (EC 2.4.2.8), encoded by k141_2804_500_1033. KEGG R08245; MetaNetX MNXR104799.